Pathway: Sulfur relay system - Geobacillus sp. C56-T3
KEGG pathway gct04122
Organism: Geobacillus sp. C56-T3 (Prokaryotes > Bacteria > Bacilli > Geobacillus)
Genes are placed on KEGG's reference pathway by orthology. The organism may not use every step.
Class: Genetic Information Processing > Folding, sorting and degradation

[Interactions and regulation (reference wiring, genes placed by orthology)]
  GC56T3_0696 [iscS]/GC56T3_0890 [iscS]/GC56T3_0927 [iscS] activates GC56T3_1955 [TST].
  GC56T3_0696 [iscS]/GC56T3_0890 [iscS]/GC56T3_0927 [iscS] activates GC56T3_1447 [tusA]/GC56T3_2791 [tusA].
  GC56T3_2758 [moaD] activates GC56T3_2759 [MOCS2B].
  GC56T3_0696 [iscS]/GC56T3_0890 [iscS]/GC56T3_0927 [iscS] activates GC56T3_0697 [thiI].
  GC56T3_0697 [thiI] binds GC56T3_2935 [thiF].
  GC56T3_2937 [thiS] activates GC56T3_2935 [thiF].

[Genes]
  GC56T3_0696: aminotransferase class V [K04487; EC 2.8.1.7]
  GC56T3_0890: Cysteine desulfurase [K04487; EC 2.8.1.7]
  GC56T3_0927: Cysteine desulfurase [K04487; EC 2.8.1.7]
  GC56T3_1955: Rhodanese domain protein [K01011; EC 2.8.1.1, 2.8.1.2]
  GC56T3_1447: SirA family protein [K04085; EC 2.8.1.-]
  GC56T3_2791: hypothetical protein [K04085; EC 2.8.1.-]
  GC56T3_0928: tRNA (5-methylaminomethyl-2-thiouridylate)-methyltransferase [K00566; EC 2.8.1.13]
  GC56T3_2759: molybdopterin biosynthesis MoaE protein [K03635; EC 2.8.1.12]
  GC56T3_2764: molybdenum cofactor biosynthesis protein A [K03639; EC 4.1.99.22]
  GC56T3_2758: molybdopterin converting factor, subunit 1 [K03636]
  GC56T3_0221: molybdenum cofactor biosynthesis protein C [K03637; EC 4.6.1.17]
  GC56T3_0726: molybdenum cofactor synthesis domain protein [K03638; EC 2.7.7.75]
  GC56T3_0697: thiamine biosynthesis/tRNA modification protein ThiI [K03151; EC 2.8.1.4]
  GC56T3_2937: thiamine biosynthesis protein ThiS [K03154]
  GC56T3_2935: UBA/THIF-type NAD/FAD binding protein [K03148; EC 2.7.7.73]
